EMBL GEMs Arthrobacter crystallopoietes BAB 32: Histidine metabolism
Organism: Arthrobacter crystallopoietes BAB 32
15 reactions and 16 genes.
The model file names no subsystems; reactions are grouped by the subsystem or pathway that their identifiers have in BiGG, VMH, KEGG or MetaCyc, so a group may be only a fragment of its pathway.

- Allantoate + H2O <=> (-)-Ureidoglycolate + Urea in the cytosol. Allantoate amidinohydrolase  reversible (EC 3.5.3.4), encoded by WP_005273052.1.
- ATP + Alpha-D-Ribose 5-phosphate <=> AMP + H+ + 5-Phospho-alpha-D-ribose 1-diphosphate in the cytosol. Phosphoribosylpyrophosphate synthetase (EC 2.7.6.1), no gene assigned.
- ATP + 5-Phospho-alpha-D-ribose 1-diphosphate => Diphosphate + 1-(5-Phosphoribosyl)-ATP in the cytosol. ATP phosphoribosyltransferase (EC 2.4.2.17), encoded by WP_005272542.1.
- H2O + 1-(5-Phosphoribosyl)-ATP => H+ + Diphosphate + 1-(5-Phosphoribosyl)-AMP in the cytosol. Phosphoribosyl-ATP pyrophosphatase (EC 3.6.1.31), encoded by WP_005272540.1.
- H2O + 1-(5-Phosphoribosyl)-AMP => 1-(5-Phosphoribosyl)-5-[(5-phosphoribosylamino)methylideneamino]imidazole-4-carboxamide in the cytosol. Phosphoribosyl-AMP cyclohydrolase (EC 3.5.4.19), encoded by WP_005272550.1.
- 1-(5-Phosphoribosyl)-5-[(5-phosphoribosylamino)methylideneamino]imidazole-4-carboxamide <=> 5-[(5-phospho-1-deoxyribulos-1-ylamino)methylideneamino]-1-(5-phosphoribosyl)imidazole-4-carboxamide in the cytosol. 1-(5-phosphoribosyl)-5-[(5-phosphoribosylamino)methylideneamino)imidazole-4-carboxamide isomerase (EC 5.3.1.16), encoded by WP_005267919.1.
- L-Glutamine + 5-[(5-phospho-1-deoxyribulos-1-ylamino)methylideneamino]-1-(5-phosphoribosyl)imidazole-4-carboxamide => 5-Amino-1-(5-Phospho-D-ribosyl)imidazole-4-carboxamide + D-erythro-1-(Imidazol-4-yl)glycerol 3-phosphate + L-Glutamate + H+ in the cytosol. Imidazole-glycerol-3-phosphate synthase (EC 4.1.3.-), encoded by WP_005272545.1.
- D-erythro-1-(Imidazol-4-yl)glycerol 3-phosphate => H2O + 3-(Imidazol-4-yl)-2-oxopropyl phosphate in the cytosol. Imidazoleglycerol-phosphate dehydratase (EC 4.2.1.19), encoded by WP_005267922.1.
- L-Glutamate + 3-(Imidazol-4-yl)-2-oxopropyl phosphate => 2-Oxoglutarate + L-Histidinol phosphate in the cytosol. Histidinol-phosphate transaminase (EC 2.6.1.9), encoded by WP_005267670.1 or WP_005267923.1.
- H2O + L-Histidinol phosphate => L-Histidinol + Phosphate in the cytosol. Histidinol-phosphatase (EC 3.1.3.15), encoded by WP_005267580.1 or WP_005268782.1.
- H2O + L-Histidinol + 2 NAD+ => 3 H+ + L-Histidine + 2 NADH in the cytosol. Histidinol dehydrogenase (EC 1.1.1.23), encoded by WP_005268996.1.
- L-Histidine => Ammonium + Urocanate in the cytosol. Histidase r (EC 4.3.1.3), encoded by WP_005271582.1 or WP_005273063.1.
- H2O + Urocanate => 4-Imidazolone-5-propanoate in the cytosol. Urocanase (EC 4.2.1.49), encoded by WP_005273055.1.
- H2O + 4-Imidazolone-5-propanoate => H+ + N-Formimidoyl-L-glutamate in the cytosol. Imidazolonepropionase (EC 3.5.2.7), encoded by WP_005275264.1.
- H+ + H2O + N-Formimidoyl-L-glutamate => L-Glutamate + Formamide in the cytosol. Formimidoylglutamase (EC 3.5.3.8), no gene assigned.